Aminosugar Metabolism in an organism or community that the file does not name
Subsystem of iFpraus_v_1_0 (TimBlokker/Metabolic_modeling), a genome-scale metabolic model of an organism or community that the file does not name. It holds 8 reactions and 11 genes.

1. N-Acetylneuraminate lyase (ACNML), EC 4.1.3.3
   N-Acetylneuraminate -> pyruvate + N-Acetyl-D-mannosamine  (cytoplasm)
   Genes: FAEPRAA2165_02440

2. N-acetylmannosamine 6-phosphate epimerase (AMANAPEr), EC 5.1.3.9
   N-Acetyl-D-mannosamine 6-phosphate <-> N-Acetyl-D-glucosamine 6-phosphate  (cytoplasm)
   Genes: FAEPRAA2165_02442

3. N-acetylglucosamine-6-phosphate deacetylase (AGDC), EC 3.5.1.25
   H2O + N-Acetyl-D-glucosamine 6-phosphate -> Acetate + D-Glucosamine 6-phosphate  (cytoplasm)
   Genes: FAEPRAA2165_00105 or FAEPRAA2165_01765

4. glucosamine-6-phosphate deaminase (G6PDA), EC 3.5.99.6
   H2O + D-Glucosamine 6-phosphate -> Ammonium + D-Fructose 6-phosphate  (cytoplasm)
   Genes: FAEPRAA2165_00106

5. glutamine-fructose-6-phosphate transaminase (GF6PTA), EC 2.6.1.16
   L-Glutamine + D-Fructose 6-phosphate -> L-Glutamate + D-Glucosamine 6-phosphate  (cytoplasm)
   Genes: FAEPRAA2165_01327

6. UDP-N-acetylglucosamine diphosphorylase (UAGDP), EC 2.7.7.23
   H+ + UTP + N-Acetyl-D-glucosamine 1-phosphate -> Diphosphate + UDP-N-acetyl-D-glucosamine  (cytoplasm)
   Genes: FAEPRAA2165_00662

7. UDP-N-acetyl-D-glucosamine 4-epimerase (UAG4E), EC 5.1.3.7
   UDP-N-acetyl-D-glucosamine <-> UDP-N-acetyl-D-galactosamine  (cytoplasm)
   Genes: FAEPRAA2165_00216 or FAEPRAA2165_00980

8. UDP-N-acetylglucosamine 1-carboxyvinyltransferase (EC 2.5.1.7) (UAGCVT_r)
   Phosphoenolpyruvate + UDP-N-acetyl-D-glucosamine <-> phosphate + UDP-N-acetyl-3-O-(1-carboxyvinyl)-D-glucosamine  (cytoplasm)
   Genes: FAEPRAA2165_03190 or FAEPRAA2165_03439